Peroxisome - Acinetobacter sp. Z1
KEGG pathway acik04146
Organism: Acinetobacter sp. Z1 (Prokaryotes > Bacteria > other Gammaproteobacteria > Acinetobacter)
The steps and any description are KEGG's general ones. This genome's genes are matched to them by orthology.
Only part of this genome's gene assignments is listed here.
Class: Cellular Processes > Transport and catabolism

Genes:
  NGC85_05080: NADP-dependent isocitrate dehydrogenase [K00031; EC 1.1.1.42]
  nudC (NGC85_08210): NAD+ diphosphatase [K03426; EC 3.6.1.22]
  nudC (NGC85_11745): NAD+ diphosphatase [K03426; EC 3.6.1.22]
  sodC (NGC85_01870): superoxide dismutase, Cu-Zn family [K04565; EC 1.15.1.1]
